Transport in Serratia liquefaciens (part 1 of 3)
Subsystem of Serratia_liquefaciens_S45_bc45_testmultiplegenomes (TheMEMOLab/SalmonMicrobialGenomeAtlas_SMGA), a genome-scale metabolic model of Serratia liquefaciens. It holds 204 reactions and 409 genes.
The model file names no subsystems; reactions are grouped by the subsystem or pathway that their identifiers have in BiGG, VMH, KEGG or MetaCyc, so a group may be only a fragment of its pathway.

- Trehalose [extracellular space] + Phosphoenolpyruvate [cytosol] ⇌ Pyruvate [cytosol] + Alpha,alpha'-Trehalose 6-phosphate [cytosol]. trehalose transport via PEP Pyr PTS, encoded by Serratia_liquefaciens_S45_bc45__testmultiplegenomes.RAST.CDS.1443 or Serratia_liquefaciens_S45_bc45__testmultiplegenomes.RAST.CDS.1443 or Serratia_liquefaciens_S45_bc45__testmultiplegenomes.RAST.CDS.3394.
- H+ [extracellular space] + Pyruvate [extracellular space] ⇌ H+ [cytosol] + Pyruvate [cytosol]. pyruvate reversible transport via proton symport, encoded by Serratia_liquefaciens_S45_bc45__testmultiplegenomes.RAST.CDS.1347 or Serratia_liquefaciens_S45_bc45__testmultiplegenomes.RAST.CDS.1348 or Serratia_liquefaciens_S45_bc45__testmultiplegenomes.RAST.CDS.1349.
- N-Acetyl-D-glucosamine [extracellular space] + Phosphoenolpyruvate [cytosol] ⇌ Pyruvate [cytosol] + N-Acetyl-D-glucosamine 6-phosphate [cytosol]. N Acetyl D glucosamine transport via PEP Pyr PTS, encoded by Serratia_liquefaciens_S45_bc45__testmultiplegenomes.RAST.CDS.3394.
- Arbutin [extracellular space] + Phosphoenolpyruvate [cytosol] ⇌ Pyruvate [cytosol] + Arbutin 6-phosphate [cytosol]. arbutin transport via PEP Pyr PTS, encoded by Serratia_liquefaciens_S45_bc45__testmultiplegenomes.RAST.CDS.1356 or Serratia_liquefaciens_S45_bc45__testmultiplegenomes.RAST.CDS.3394 or Serratia_liquefaciens_S45_bc45__testmultiplegenomes.RAST.CDS.1356.
- Cellobiose [extracellular space] + Phosphoenolpyruvate [cytosol] ⇌ Pyruvate [cytosol] + 6-Phospho-beta-D-glucosyl-(1,4)-D-glucose [cytosol]. cellobiose transport via PEP Pyr PTS, encoded by (Serratia_liquefaciens_S45_bc45__testmultiplegenomes.RAST.CDS.5330 or Serratia_liquefaciens_S45_bc45__testmultiplegenomes.RAST.CDS.2689) or Serratia_liquefaciens_S45_bc45__testmultiplegenomes.RAST.CDS.1356 or Serratia_liquefaciens_S45_bc45__testmultiplegenomes.RAST.CDS.1356 or (Serratia_liquefaciens_S45_bc45__testmultiplegenomes.RAST.CDS.2690 or Serratia_liquefaciens_S45_bc45__testmultiplegenomes.RAST.CDS.5327) or Serratia_liquefaciens_S45_bc45__testmultiplegenomes.RAST.CDS.2691.
- D-Fructose [extracellular space] + Phosphoenolpyruvate [cytosol] ⇌ Pyruvate [cytosol] + D-Fructose 1-phosphate [cytosol]. D fructose transport via PEP Pyr PTS, encoded by Serratia_liquefaciens_S45_bc45__testmultiplegenomes.RAST.CDS.3662 or Serratia_liquefaciens_S45_bc45__testmultiplegenomes.RAST.CDS.3394 or Serratia_liquefaciens_S45_bc45__testmultiplegenomes.RAST.CDS.3662 or Serratia_liquefaciens_S45_bc45__testmultiplegenomes.RAST.CDS.3664 or Serratia_liquefaciens_S45_bc45__testmultiplegenomes.RAST.CDS.3664.
- Galactitol [extracellular space] + Phosphoenolpyruvate [cytosol] ⇌ Pyruvate [cytosol] + Galactitol 1-phosphate [cytosol]. Galactitol transport via PEP Pyr PTS, encoded by Serratia_liquefaciens_S45_bc45__testmultiplegenomes.RAST.CDS.3394.
- D-Glucosamine [extracellular space] + Phosphoenolpyruvate [cytosol] ⇌ Pyruvate [cytosol] + D-Glucosamine 6-phosphate [cytosol]. D glucosamine transport via PEP Pyr PTS, encoded by Serratia_liquefaciens_S45_bc45__testmultiplegenomes.RAST.CDS.3394.
- Maltose [extracellular space] + Phosphoenolpyruvate [cytosol] ⇌ Pyruvate [cytosol] + Maltose 6'-phosphate [cytosol]. maltose transport via PEP Pyr PTS, encoded by Serratia_liquefaciens_S45_bc45__testmultiplegenomes.RAST.CDS.2385 or Serratia_liquefaciens_S45_bc45__testmultiplegenomes.RAST.CDS.3394 or (Serratia_liquefaciens_S45_bc45__testmultiplegenomes.RAST.CDS.5096 or Serratia_liquefaciens_S45_bc45__testmultiplegenomes.RAST.CDS.4819) or (Serratia_liquefaciens_S45_bc45__testmultiplegenomes.RAST.CDS.4819 or Serratia_liquefaciens_S45_bc45__testmultiplegenomes.RAST.CDS.5096).
- D-Mannose [extracellular space] + Phosphoenolpyruvate [cytosol] ⇌ Pyruvate [cytosol] + D-Mannose 6-phosphate [cytosol]. D mannose transport via PEP Pyr PTS, encoded by Serratia_liquefaciens_S45_bc45__testmultiplegenomes.RAST.CDS.4186 or Serratia_liquefaciens_S45_bc45__testmultiplegenomes.RAST.CDS.3394 or (Serratia_liquefaciens_S45_bc45__testmultiplegenomes.RAST.CDS.2645 or Serratia_liquefaciens_S45_bc45__testmultiplegenomes.RAST.CDS.4188) or (Serratia_liquefaciens_S45_bc45__testmultiplegenomes.RAST.CDS.4188 or Serratia_liquefaciens_S45_bc45__testmultiplegenomes.RAST.CDS.2645) or Serratia_liquefaciens_S45_bc45__testmultiplegenomes.RAST.CDS.4187 or Serratia_liquefaciens_S45_bc45__testmultiplegenomes.RAST.CDS.2647 or Serratia_liquefaciens_S45_bc45__testmultiplegenomes.RAST.CDS.2648 or Serratia_liquefaciens_S45_bc45__testmultiplegenomes.RAST.CDS.2646.
- D-Mannitol [extracellular space] + Phosphoenolpyruvate [cytosol] ⇌ Pyruvate [cytosol] + D-Mannitol 1-phosphate [cytosol]. mannitol transport via PEP Pyr PTS, encoded by Serratia_liquefaciens_S45_bc45__testmultiplegenomes.RAST.CDS.3394 or Serratia_liquefaciens_S45_bc45__testmultiplegenomes.RAST.CDS.1850 or Serratia_liquefaciens_S45_bc45__testmultiplegenomes.RAST.CDS.1850 or Serratia_liquefaciens_S45_bc45__testmultiplegenomes.RAST.CDS.1850.
- Salicin [extracellular space] + Phosphoenolpyruvate [cytosol] ⇌ Pyruvate [cytosol] + salc6p [cytosol]. salicin transport via PEP Pyr PTS, encoded by Serratia_liquefaciens_S45_bc45__testmultiplegenomes.RAST.CDS.3394 or Serratia_liquefaciens_S45_bc45__testmultiplegenomes.RAST.CDS.1356 or Serratia_liquefaciens_S45_bc45__testmultiplegenomes.RAST.CDS.1356.
- Sucrose [extracellular space] + Phosphoenolpyruvate [cytosol] ⇌ Pyruvate [cytosol] + Sucrose 6-phosphate [cytosol]. sucrose transport via PEP Pyr PTS, encoded by Serratia_liquefaciens_S45_bc45__testmultiplegenomes.RAST.CDS.2710 or Serratia_liquefaciens_S45_bc45__testmultiplegenomes.RAST.CDS.2710 or Serratia_liquefaciens_S45_bc45__testmultiplegenomes.RAST.CDS.3394.
- N-Acetylmuramate [extracellular space] + Phosphoenolpyruvate [cytosol] ⇌ Pyruvate [cytosol] + N-acetylmuramate 6-phosphate [cytosol]. N acetylmuramate transport via PEP Pyr PTS periplasm, encoded by Serratia_liquefaciens_S45_bc45__testmultiplegenomes.RAST.CDS.3155 or Serratia_liquefaciens_S45_bc45__testmultiplegenomes.RAST.CDS.3155.
- D-Fructose [extracellular space] + Phosphoenolpyruvate [cytosol] ⇌ Pyruvate [cytosol] + D-Fructose 6-phosphate [cytosol]. Fructose transport via PEP Pyr PTS f6p generating periplasm, encoded by Serratia_liquefaciens_S45_bc45__testmultiplegenomes.RAST.CDS.2647 or Serratia_liquefaciens_S45_bc45__testmultiplegenomes.RAST.CDS.2648 or Serratia_liquefaciens_S45_bc45__testmultiplegenomes.RAST.CDS.2646.
- D-Sorbitol [extracellular space] + Phosphoenolpyruvate [cytosol] ⇌ Pyruvate [cytosol] + D-Sorbitol 6-phosphate [cytosol]. D sorbitol transport via PEP Pyr PTS periplasm, encoded by Serratia_liquefaciens_S45_bc45__testmultiplegenomes.RAST.CDS.3256 or Serratia_liquefaciens_S45_bc45__testmultiplegenomes.RAST.CDS.3394 or Serratia_liquefaciens_S45_bc45__testmultiplegenomes.RAST.CDS.3255 or Serratia_liquefaciens_S45_bc45__testmultiplegenomes.RAST.CDS.3255 or Serratia_liquefaciens_S45_bc45__testmultiplegenomes.RAST.CDS.3254.
- N,N'-diacetylchitobiose [extracellular space] + Phosphoenolpyruvate [cytosol] ⇌ Pyruvate [cytosol] + Chitobiose-6-phosphate [cytosol]. transport of chitobiose, encoded by Serratia_liquefaciens_S45_bc45__testmultiplegenomes.RAST.CDS.1069 or Serratia_liquefaciens_S45_bc45__testmultiplegenomes.RAST.CDS.2266 or Serratia_liquefaciens_S45_bc45__testmultiplegenomes.RAST.CDS.1070.
- ATP [cytosol] + H2O [cytosol] + Phosphate [extracellular space] → H+ [cytosol] + ADP [cytosol] + 2 Phosphate [cytosol]. phosphate transporting ATPase (EC 3.6.3.27, 3.A.1.7.-, 7.3.2.1), encoded by (Serratia_liquefaciens_S45_bc45__testmultiplegenomes.RAST.CDS.863 or Serratia_liquefaciens_S45_bc45__testmultiplegenomes.RAST.CDS.864 or Serratia_liquefaciens_S45_bc45__testmultiplegenomes.RAST.CDS.1923) or (Serratia_liquefaciens_S45_bc45__testmultiplegenomes.RAST.CDS.3288 or Serratia_liquefaciens_S45_bc45__testmultiplegenomes.RAST.CDS.1922) or (Serratia_liquefaciens_S45_bc45__testmultiplegenomes.RAST.CDS.1920 or Serratia_liquefaciens_S45_bc45__testmultiplegenomes.RAST.CDS.3291) or (Serratia_liquefaciens_S45_bc45__testmultiplegenomes.RAST.CDS.522 or Serratia_liquefaciens_S45_bc45__testmultiplegenomes.RAST.CDS.3) or (Serratia_liquefaciens_S45_bc45__testmultiplegenomes.RAST.CDS.3289 or Serratia_liquefaciens_S45_bc45__testmultiplegenomes.RAST.CDS.3290 or Serratia_liquefaciens_S45_bc45__testmultiplegenomes.RAST.CDS.1921).
- ATP [cytosol] + H2O [cytosol] + Protoheme [extracellular space] → H+ [cytosol] + ADP [cytosol] + Phosphate [cytosol] + Protoheme [cytosol]. Heme transport via ABC system, encoded by (Serratia_liquefaciens_S45_bc45__testmultiplegenomes.RAST.CDS.3471 or Serratia_liquefaciens_S45_bc45__testmultiplegenomes.RAST.CDS.3470) or Serratia_liquefaciens_S45_bc45__testmultiplegenomes.RAST.CDS.3472 or Serratia_liquefaciens_S45_bc45__testmultiplegenomes.RAST.CDS.3469 or Serratia_liquefaciens_S45_bc45__testmultiplegenomes.RAST.CDS.3473.
- ATP [cytosol] + H2O [cytosol] + Manganese [extracellular space] → H+ [cytosol] + ADP [cytosol] + Phosphate [cytosol] + Manganese [cytosol]. ABC type manganese permease complex (EC 3.6.3.35, 3.A.1.15.-, 7.2.2.c), encoded by Serratia_liquefaciens_S45_bc45__testmultiplegenomes.RAST.CDS.4978 and Serratia_liquefaciens_S45_bc45__testmultiplegenomes.RAST.CDS.4980 and Serratia_liquefaciens_S45_bc45__testmultiplegenomes.RAST.CDS.4981 and Serratia_liquefaciens_S45_bc45__testmultiplegenomes.RAST.CDS.4979.
- ATP [cytosol] + H2O [cytosol] + L-Aspartate [extracellular space] → H+ [cytosol] + ADP [cytosol] + Phosphate [cytosol] + L-Aspartate [cytosol]. ATP phosphohydrolase polar amino acid importing (EC 3.6.3.21), encoded by Serratia_liquefaciens_S45_bc45__testmultiplegenomes.RAST.CDS.635 or Serratia_liquefaciens_S45_bc45__testmultiplegenomes.RAST.CDS.633 or Serratia_liquefaciens_S45_bc45__testmultiplegenomes.RAST.CDS.634 or Serratia_liquefaciens_S45_bc45__testmultiplegenomes.RAST.CDS.632.
- L-Aspartate [extracellular space] + H+ [extracellular space] ⇌ H+ [cytosol] + L-Aspartate [cytosol]. TRANS RXNBWI 115637cemaizeexpL ASPARTATE, encoded by Serratia_liquefaciens_S45_bc45__testmultiplegenomes.RAST.CDS.1604 or Serratia_liquefaciens_S45_bc45__testmultiplegenomes.RAST.CDS.1604.
- ATP [cytosol] + H2O [cytosol] + Sulfate [extracellular space] → H+ [cytosol] + ADP [cytosol] + Phosphate [cytosol] + Sulfate [cytosol]. sulfate transporting ATPase (EC 3.6.3.25), encoded by (Serratia_liquefaciens_S45_bc45__testmultiplegenomes.RAST.CDS.3385 and Serratia_liquefaciens_S45_bc45__testmultiplegenomes.RAST.CDS.3384 and Serratia_liquefaciens_S45_bc45__testmultiplegenomes.RAST.CDS.3386 and Serratia_liquefaciens_S45_bc45__testmultiplegenomes.RAST.CDS.3387) or Serratia_liquefaciens_S45_bc45__testmultiplegenomes.RAST.CDS.3398.
- ATP [cytosol] + H2O [cytosol] + L-Arginine [extracellular space] → H+ [cytosol] + ADP [cytosol] + Phosphate [cytosol] + L-Arginine [cytosol]. ATP phosphohydrolase polar amino acid importing (EC 3.6.3.21, 3.A.1.3.-), encoded by Serratia_liquefaciens_S45_bc45__testmultiplegenomes.RAST.CDS.121 or Serratia_liquefaciens_S45_bc45__testmultiplegenomes.RAST.CDS.119 or Serratia_liquefaciens_S45_bc45__testmultiplegenomes.RAST.CDS.122 or Serratia_liquefaciens_S45_bc45__testmultiplegenomes.RAST.CDS.120 or (Serratia_liquefaciens_S45_bc45__testmultiplegenomes.RAST.CDS.124 or Serratia_liquefaciens_S45_bc45__testmultiplegenomes.RAST.CDS.123).
- L-Arginine [extracellular space] + H+ [extracellular space] ⇌ H+ [cytosol] + L-Arginine [cytosol]. TRANS RXNBWI 115637cemaizeexpARG, encoded by unknown gene.
- L-Arginine [extracellular space] + Ornithine [cytosol] ⇌ Ornithine [extracellular space] + L-Arginine [cytosol]. arginineornithine antiporter periplasm, encoded by Serratia_liquefaciens_S45_bc45__testmultiplegenomes.RAST.CDS.4457.
- ATP [cytosol] + H2O [cytosol] + Ornithine [extracellular space] → H+ [cytosol] + ADP [cytosol] + Phosphate [cytosol] + Ornithine [cytosol]. ornithine transport via ABC system (EC 3.6.3.21), encoded by (Serratia_liquefaciens_S45_bc45__testmultiplegenomes.RAST.CDS.4676 or Serratia_liquefaciens_S45_bc45__testmultiplegenomes.RAST.CDS.3536) or (Serratia_liquefaciens_S45_bc45__testmultiplegenomes.RAST.CDS.3537 or Serratia_liquefaciens_S45_bc45__testmultiplegenomes.RAST.CDS.4675) or Serratia_liquefaciens_S45_bc45__testmultiplegenomes.RAST.CDS.3539 or (Serratia_liquefaciens_S45_bc45__testmultiplegenomes.RAST.CDS.4674 or Serratia_liquefaciens_S45_bc45__testmultiplegenomes.RAST.CDS.3538).
- Putrescine [extracellular space] + Ornithine [cytosol] ⇌ Ornithine [extracellular space] + Putrescine [cytosol]. putrescineornithine antiporter periplasm, encoded by Serratia_liquefaciens_S45_bc45__testmultiplegenomes.RAST.CDS.1470 or Serratia_liquefaciens_S45_bc45__testmultiplegenomes.RAST.CDS.1471.
- ATP [cytosol] + H2O [cytosol] + L-Glutamine [extracellular space] → H+ [cytosol] + ADP [cytosol] + Phosphate [cytosol] + L-Glutamine [cytosol]. ATP phosphohydrolase polar amino acid importing (EC 3.6.3.21, 7.4.2.1), encoded by (Serratia_liquefaciens_S45_bc45__testmultiplegenomes.RAST.CDS.313 or Serratia_liquefaciens_S45_bc45__testmultiplegenomes.RAST.CDS.982 or Serratia_liquefaciens_S45_bc45__testmultiplegenomes.RAST.CDS.1084 or Serratia_liquefaciens_S45_bc45__testmultiplegenomes.RAST.CDS.983) or (Serratia_liquefaciens_S45_bc45__testmultiplegenomes.RAST.CDS.1082 or Serratia_liquefaciens_S45_bc45__testmultiplegenomes.RAST.CDS.311) or Serratia_liquefaciens_S45_bc45__testmultiplegenomes.RAST.CDS.312.
- L-Glutamine [extracellular space] + H+ [extracellular space] ⇌ H+ [cytosol] + L-Glutamine [cytosol]. TRANS RXNBWI 115637cemaizeexpGLN, encoded by unknown gene.
- ATP [cytosol] + H2O [cytosol] + Urea [extracellular space] → H+ [cytosol] + ADP [cytosol] + Phosphate [cytosol] + Urea [cytosol]. Urea ABC transport, encoded by Serratia_liquefaciens_S45_bc45__testmultiplegenomes.RAST.CDS.391 or Serratia_liquefaciens_S45_bc45__testmultiplegenomes.RAST.CDS.393 or Serratia_liquefaciens_S45_bc45__testmultiplegenomes.RAST.CDS.390 or Serratia_liquefaciens_S45_bc45__testmultiplegenomes.RAST.CDS.389 or Serratia_liquefaciens_S45_bc45__testmultiplegenomes.RAST.CDS.392.
- ATP [cytosol] + H2O [cytosol] + Glycerol 3-phosphate [extracellular space] → H+ [cytosol] + ADP [cytosol] + Phosphate [cytosol] + Glycerol 3-phosphate [cytosol]. ATP phosphohydrolase glycerol 3 phosphate importing (EC 3.6.3.20, 7.6.2.j), encoded by Serratia_liquefaciens_S45_bc45__testmultiplegenomes.RAST.CDS.1675 or Serratia_liquefaciens_S45_bc45__testmultiplegenomes.RAST.CDS.1678 or Serratia_liquefaciens_S45_bc45__testmultiplegenomes.RAST.CDS.1676 or Serratia_liquefaciens_S45_bc45__testmultiplegenomes.RAST.CDS.1677.
- Glycerol 3-phosphate [extracellular space] + H+ [extracellular space] ⇌ H+ [cytosol] + Glycerol 3-phosphate [cytosol]. TRANS RXNBWI 115531ce, encoded by Serratia_liquefaciens_S45_bc45__testmultiplegenomes.RAST.CDS.1720.
- ATP [cytosol] + H2O [cytosol] + D-Ribose [extracellular space] → H+ [cytosol] + ADP [cytosol] + Phosphate [cytosol] + D-Ribose [cytosol]. monosaccharide transporting ATPase (EC 3.6.3.17), encoded by Serratia_liquefaciens_S45_bc45__testmultiplegenomes.RAST.CDS.1946 or Serratia_liquefaciens_S45_bc45__testmultiplegenomes.RAST.CDS.1947 or Serratia_liquefaciens_S45_bc45__testmultiplegenomes.RAST.CDS.1944 or Serratia_liquefaciens_S45_bc45__testmultiplegenomes.RAST.CDS.1945.
- ATP [cytosol] + H2O [cytosol] + D-Galactose [extracellular space] → H+ [cytosol] + ADP [cytosol] + Phosphate [cytosol] + D-Galactose [cytosol]. D galactose transport via ABC system, encoded by (Serratia_liquefaciens_S45_bc45__testmultiplegenomes.RAST.CDS.4680 or Serratia_liquefaciens_S45_bc45__testmultiplegenomes.RAST.CDS.223) or Serratia_liquefaciens_S45_bc45__testmultiplegenomes.RAST.CDS.222 or Serratia_liquefaciens_S45_bc45__testmultiplegenomes.RAST.CDS.221.
- ATP [cytosol] + H2O [cytosol] + Putrescine [extracellular space] → H+ [cytosol] + ADP [cytosol] + Phosphate [cytosol] + Putrescine [cytosol]. putrescine transport via ABC system (EC 3.6.3.31), encoded by (Serratia_liquefaciens_S45_bc45__testmultiplegenomes.RAST.CDS.129 and Serratia_liquefaciens_S45_bc45__testmultiplegenomes.RAST.CDS.127 and Serratia_liquefaciens_S45_bc45__testmultiplegenomes.RAST.CDS.128) or Serratia_liquefaciens_S45_bc45__testmultiplegenomes.RAST.CDS.130.
- ATP [cytosol] + H2O [cytosol] + L-Histidine [extracellular space] → H+ [cytosol] + ADP [cytosol] + Phosphate [cytosol] + L-Histidine [cytosol]. ATP phosphohydrolase polar amino acid importing (EC 3.6.3.21), encoded by (Serratia_liquefaciens_S45_bc45__testmultiplegenomes.RAST.CDS.3538 or Serratia_liquefaciens_S45_bc45__testmultiplegenomes.RAST.CDS.4674) or (Serratia_liquefaciens_S45_bc45__testmultiplegenomes.RAST.CDS.3537 or Serratia_liquefaciens_S45_bc45__testmultiplegenomes.RAST.CDS.4675) or (Serratia_liquefaciens_S45_bc45__testmultiplegenomes.RAST.CDS.3536 or Serratia_liquefaciens_S45_bc45__testmultiplegenomes.RAST.CDS.4676) or Serratia_liquefaciens_S45_bc45__testmultiplegenomes.RAST.CDS.3539 or Serratia_liquefaciens_S45_bc45__testmultiplegenomes.RAST.CDS.1100 or Serratia_liquefaciens_S45_bc45__testmultiplegenomes.RAST.CDS.1101 or Serratia_liquefaciens_S45_bc45__testmultiplegenomes.RAST.CDS.1102.
- H+ [extracellular space] + L-Histidine [extracellular space] ⇌ H+ [cytosol] + L-Histidine [cytosol]. TRANS RXNBWI 115637cemaizeexpHIS, encoded by unknown gene.
- ATP [cytosol] + H2O [cytosol] + Maltose [extracellular space] → H+ [cytosol] + ADP [cytosol] + Phosphate [cytosol] + Maltose [cytosol]. TRANS RXNAVI 26732cebrachyexpCPD 3609 (EC 3.6.3.18, 3.6.3.19, 3.A.1.1.-), encoded by (Serratia_liquefaciens_S45_bc45__testmultiplegenomes.RAST.CDS.2381 or Serratia_liquefaciens_S45_bc45__testmultiplegenomes.RAST.CDS.4528 or Serratia_liquefaciens_S45_bc45__testmultiplegenomes.RAST.CDS.4529) or Serratia_liquefaciens_S45_bc45__testmultiplegenomes.RAST.CDS.2367 or Serratia_liquefaciens_S45_bc45__testmultiplegenomes.RAST.CDS.2385 or (Serratia_liquefaciens_S45_bc45__testmultiplegenomes.RAST.CDS.4530 or Serratia_liquefaciens_S45_bc45__testmultiplegenomes.RAST.CDS.2380 or Serratia_liquefaciens_S45_bc45__testmultiplegenomes.RAST.CDS.4147) or (Serratia_liquefaciens_S45_bc45__testmultiplegenomes.RAST.CDS.4782 or Serratia_liquefaciens_S45_bc45__testmultiplegenomes.RAST.CDS.2366) or (Serratia_liquefaciens_S45_bc45__testmultiplegenomes.RAST.CDS.2384 or Serratia_liquefaciens_S45_bc45__testmultiplegenomes.RAST.CDS.4533) or (Serratia_liquefaciens_S45_bc45__testmultiplegenomes.RAST.CDS.4531 or Serratia_liquefaciens_S45_bc45__testmultiplegenomes.RAST.CDS.2379 or Serratia_liquefaciens_S45_bc45__testmultiplegenomes.RAST.CDS.4146).
- ATP [cytosol] + H2O [cytosol] + Taurine [extracellular space] → H+ [cytosol] + ADP [cytosol] + Phosphate [cytosol] + Taurine [cytosol]. ATP phosphohydrolase taurine importing (EC 3.6.3.36, 3.A.1.17.-), encoded by Serratia_liquefaciens_S45_bc45__testmultiplegenomes.RAST.CDS.398 or Serratia_liquefaciens_S45_bc45__testmultiplegenomes.RAST.CDS.2286 or Serratia_liquefaciens_S45_bc45__testmultiplegenomes.RAST.CDS.2287 or Serratia_liquefaciens_S45_bc45__testmultiplegenomes.RAST.CDS.2288.
- ATP [cytosol] + H2O [cytosol] + L-Arabinose [extracellular space] → H+ [cytosol] + ADP [cytosol] + Phosphate [cytosol] + L-Arabinose [cytosol]. L arabinose transport via ABC system, encoded by (Serratia_liquefaciens_S45_bc45__testmultiplegenomes.RAST.CDS.4839 or Serratia_liquefaciens_S45_bc45__testmultiplegenomes.RAST.CDS.4838) or Serratia_liquefaciens_S45_bc45__testmultiplegenomes.RAST.CDS.4837 or Serratia_liquefaciens_S45_bc45__testmultiplegenomes.RAST.CDS.4836.
- L-Arabinose [extracellular space] + H+ [extracellular space] ⇌ H+ [cytosol] + L-Arabinose [cytosol]. L arabinose transport via proton symport, encoded by Serratia_liquefaciens_S45_bc45__testmultiplegenomes.RAST.CDS.734.
- ATP [cytosol] + H2O [cytosol] + Nickel [extracellular space] → H+ [cytosol] + ADP [cytosol] + Phosphate [cytosol] + Nickel [cytosol]. nickel transport via ABC system (EC 3.6.3.24, 7.2.2.i), encoded by (Serratia_liquefaciens_S45_bc45__testmultiplegenomes.RAST.CDS.4089 or Serratia_liquefaciens_S45_bc45__testmultiplegenomes.RAST.CDS.4269 or Serratia_liquefaciens_S45_bc45__testmultiplegenomes.RAST.CDS.4270 or Serratia_liquefaciens_S45_bc45__testmultiplegenomes.RAST.CDS.3805 or Serratia_liquefaciens_S45_bc45__testmultiplegenomes.RAST.CDS.4090) or (Serratia_liquefaciens_S45_bc45__testmultiplegenomes.RAST.CDS.4267 or Serratia_liquefaciens_S45_bc45__testmultiplegenomes.RAST.CDS.3804 or Serratia_liquefaciens_S45_bc45__testmultiplegenomes.RAST.CDS.4088) or Serratia_liquefaciens_S45_bc45__testmultiplegenomes.RAST.CDS.4628 or (Serratia_liquefaciens_S45_bc45__testmultiplegenomes.RAST.CDS.4267 or Serratia_liquefaciens_S45_bc45__testmultiplegenomes.RAST.CDS.3803 or Serratia_liquefaciens_S45_bc45__testmultiplegenomes.RAST.CDS.4087).
- ATP [cytosol] + H2O [cytosol] + Thiosulfate [extracellular space] → H+ [cytosol] + ADP [cytosol] + Phosphate [cytosol] + Thiosulfate [cytosol]. thiosulfate transport via ABC system (EC 3.6.3.25, 7.3.2.d), encoded by Serratia_liquefaciens_S45_bc45__testmultiplegenomes.RAST.CDS.3387 or Serratia_liquefaciens_S45_bc45__testmultiplegenomes.RAST.CDS.3384.
- ATP [cytosol] + H2O [cytosol] + Thiamin [extracellular space] → H+ [cytosol] + ADP [cytosol] + Phosphate [cytosol] + Thiamin [cytosol]. thiamine transport via ABC system (EC 7.6.2.p), encoded by (Serratia_liquefaciens_S45_bc45__testmultiplegenomes.RAST.CDS.1169 or Serratia_liquefaciens_S45_bc45__testmultiplegenomes.RAST.CDS.1168) and Serratia_liquefaciens_S45_bc45__testmultiplegenomes.RAST.CDS.1171 and Serratia_liquefaciens_S45_bc45__testmultiplegenomes.RAST.CDS.1170.
- H+ [extracellular space] + Thiamin [extracellular space] ⇌ H+ [cytosol] + Thiamin [cytosol]. Thiamine transporter, encoded by Serratia_liquefaciens_S45_bc45__testmultiplegenomes.RAST.CDS.1007 or Serratia_liquefaciens_S45_bc45__testmultiplegenomes.RAST.CDS.2740.
- ATP [cytosol] + H2O [cytosol] + Glycine betaine [extracellular space] → H+ [cytosol] + ADP [cytosol] + Phosphate [cytosol] + Glycine betaine [cytosol]. Glycine betaine transport via ABC system (EC 3.A.1.12.-), encoded by Serratia_liquefaciens_S45_bc45__testmultiplegenomes.RAST.CDS.358 or Serratia_liquefaciens_S45_bc45__testmultiplegenomes.RAST.CDS.359 or Serratia_liquefaciens_S45_bc45__testmultiplegenomes.RAST.CDS.360 or (Serratia_liquefaciens_S45_bc45__testmultiplegenomes.RAST.CDS.3079 or Serratia_liquefaciens_S45_bc45__testmultiplegenomes.RAST.CDS.3078) or Serratia_liquefaciens_S45_bc45__testmultiplegenomes.RAST.CDS.3081 or Serratia_liquefaciens_S45_bc45__testmultiplegenomes.RAST.CDS.3080 or Serratia_liquefaciens_S45_bc45__testmultiplegenomes.RAST.CDS.357.
- Glycine betaine [extracellular space] + H+ [extracellular space] ⇌ H+ [cytosol] + Glycine betaine [cytosol]. Glycine betaine transport via proton symport reversible (EC 2.A.1.6.-), encoded by Serratia_liquefaciens_S45_bc45__testmultiplegenomes.RAST.CDS.2845 or (Serratia_liquefaciens_S45_bc45__testmultiplegenomes.RAST.CDS.2390 or Serratia_liquefaciens_S45_bc45__testmultiplegenomes.RAST.CDS.5323 or Serratia_liquefaciens_S45_bc45__testmultiplegenomes.RAST.CDS.1224).
- ATP [cytosol] + H2O [cytosol] + D-Methionine [extracellular space] → H+ [cytosol] + ADP [cytosol] + Phosphate [cytosol] + D-Methionine [cytosol]. D methionine transport via ABC system (EC 7.4.2.j), encoded by (Serratia_liquefaciens_S45_bc45__testmultiplegenomes.RAST.CDS.425 or Serratia_liquefaciens_S45_bc45__testmultiplegenomes.RAST.CDS.5144 or Serratia_liquefaciens_S45_bc45__testmultiplegenomes.RAST.CDS.55 or Serratia_liquefaciens_S45_bc45__testmultiplegenomes.RAST.CDS.56 or Serratia_liquefaciens_S45_bc45__testmultiplegenomes.RAST.CDS.3058) and (Serratia_liquefaciens_S45_bc45__testmultiplegenomes.RAST.CDS.424 or Serratia_liquefaciens_S45_bc45__testmultiplegenomes.RAST.CDS.3059).
- ATP [cytosol] + H2O [cytosol] + cbl3 [extracellular space] → H+ [cytosol] + ADP [cytosol] + Phosphate [cytosol] + cbl3 [cytosol]. Vitamin ABC transport, encoded by Serratia_liquefaciens_S45_bc45__testmultiplegenomes.RAST.CDS.1118 or Serratia_liquefaciens_S45_bc45__testmultiplegenomes.RAST.CDS.4955 or Serratia_liquefaciens_S45_bc45__testmultiplegenomes.RAST.CDS.4953.
- ATP [cytosol] + H2O [cytosol] + Ferrichrome [extracellular space] → H+ [cytosol] + ADP [cytosol] + Phosphate [cytosol] + Ferrichrome [cytosol]. ferrichrome transport via ABC system, encoded by Serratia_liquefaciens_S45_bc45__testmultiplegenomes.RAST.CDS.2809 and Serratia_liquefaciens_S45_bc45__testmultiplegenomes.RAST.CDS.2810 and Serratia_liquefaciens_S45_bc45__testmultiplegenomes.RAST.CDS.2811.
- ATP [cytosol] + H2O [cytosol] + Fe(III)dicitrate [extracellular space] → H+ [cytosol] + ADP [cytosol] + Phosphate [cytosol] + Fe(III)dicitrate [cytosol]. FeIIIdicitrate ABC transport (EC 3.6.3.34, 7.2.2.r), encoded by Serratia_liquefaciens_S45_bc45__testmultiplegenomes.RAST.CDS.3670 or Serratia_liquefaciens_S45_bc45__testmultiplegenomes.RAST.CDS.537.
- ATP [cytosol] + H2O [cytosol] + Iron (Fe3+) [extracellular space] → H+ [cytosol] + ADP [cytosol] + Phosphate [cytosol] + Iron (Fe3+) [cytosol]. ATP phosphohydrolase ferric ion transporting (EC 3.6.3.30, 7.2.2.e), encoded by unknown gene.
- H+ [extracellular space] + Uracil [extracellular space] ⇌ H+ [cytosol] + Uracil [cytosol]. Uracil permease (EC 2.A.40.-.-), encoded by (Serratia_liquefaciens_S45_bc45__testmultiplegenomes.RAST.CDS.2740 or Serratia_liquefaciens_S45_bc45__testmultiplegenomes.RAST.CDS.1007) or Serratia_liquefaciens_S45_bc45__testmultiplegenomes.RAST.CDS.5378 or Serratia_liquefaciens_S45_bc45__testmultiplegenomes.RAST.CDS.3306 or Serratia_liquefaciens_S45_bc45__testmultiplegenomes.RAST.CDS.3306.
- H+ [extracellular space] + Hypoxanthine [extracellular space] ⇌ H+ [cytosol] + Hypoxanthine [cytosol]. TRANS RXNBWI 115572cemaizeexpHYPOXANTHINE, encoded by Serratia_liquefaciens_S45_bc45__testmultiplegenomes.RAST.CDS.2424.
- H+ [extracellular space] + Xanthine [extracellular space] ⇌ H+ [cytosol] + Xanthine [cytosol]. TRANS RXN 206ce (EC 2.A.40.-.-), encoded by Serratia_liquefaciens_S45_bc45__testmultiplegenomes.RAST.CDS.1974 or Serratia_liquefaciens_S45_bc45__testmultiplegenomes.RAST.CDS.1974.
- Deoxycytidine [extracellular space] + H+ [extracellular space] ⇌ H+ [cytosol] + Deoxycytidine [cytosol]. Transport of deoxycytidine extracellular, encoded by Serratia_liquefaciens_S45_bc45__testmultiplegenomes.RAST.CDS.1269 or Serratia_liquefaciens_S45_bc45__testmultiplegenomes.RAST.CDS.1270 or Serratia_liquefaciens_S45_bc45__testmultiplegenomes.RAST.CDS.3439 or Serratia_liquefaciens_S45_bc45__testmultiplegenomes.RAST.CDS.1985.
- 2 H+ [cytosol] + Sodium [extracellular space] ⇌ 2 H+ [extracellular space] + Sodium [cytosol]. TRANS RXNBWI 115525cemaizeexpNA plus, encoded by Serratia_liquefaciens_S45_bc45__testmultiplegenomes.RAST.CDS.1953 or Serratia_liquefaciens_S45_bc45__testmultiplegenomes.RAST.CDS.3323 or (Serratia_liquefaciens_S45_bc45__testmultiplegenomes.RAST.CDS.1001 or Serratia_liquefaciens_S45_bc45__testmultiplegenomes.RAST.CDS.1908 or Serratia_liquefaciens_S45_bc45__testmultiplegenomes.RAST.CDS.4541) or (Serratia_liquefaciens_S45_bc45__testmultiplegenomes.RAST.CDS.4541 or Serratia_liquefaciens_S45_bc45__testmultiplegenomes.RAST.CDS.1001 or Serratia_liquefaciens_S45_bc45__testmultiplegenomes.RAST.CDS.1908) or Serratia_liquefaciens_S45_bc45__testmultiplegenomes.RAST.CDS.1751 or Serratia_liquefaciens_S45_bc45__testmultiplegenomes.RAST.CDS.1617 or (Serratia_liquefaciens_S45_bc45__testmultiplegenomes.RAST.CDS.1823 or Serratia_liquefaciens_S45_bc45__testmultiplegenomes.RAST.CDS.3197) or Serratia_liquefaciens_S45_bc45__testmultiplegenomes.RAST.CDS.1924 or Serratia_liquefaciens_S45_bc45__testmultiplegenomes.RAST.CDS.1218 or Serratia_liquefaciens_S45_bc45__testmultiplegenomes.RAST.CDS.3472 or Serratia_liquefaciens_S45_bc45__testmultiplegenomes.RAST.CDS.3469 or Serratia_liquefaciens_S45_bc45__testmultiplegenomes.RAST.CDS.3473 or (Serratia_liquefaciens_S45_bc45__testmultiplegenomes.RAST.CDS.3470 or Serratia_liquefaciens_S45_bc45__testmultiplegenomes.RAST.CDS.3471) or Serratia_liquefaciens_S45_bc45__testmultiplegenomes.RAST.CDS.1149 or Serratia_liquefaciens_S45_bc45__testmultiplegenomes.RAST.CDS.2374.